One subsystem of Path2Models BMID000000142817, a genome-scale metabolic model of Helicobacter pylori Rif2: 42 reactions and 10 genes.
The model assigns no subsystems; reactions are grouped by the KEGG pathway of their KEGG reaction, so a group may be only a fragment of its pathway. Arrows are two-way because the pipeline did not curate directions.

reaction | equation | compartment | EC | gene rule | PMID
R07765 | H(+) + NADH(2-) + (2E)-Octadecenoyl-[acp] <-> Octadecanoyl-[acyl-carrier protein] + NAD(+) | intracellular | 1.3.1.93 | C730_00970 | -
Hexadecanoyl-[acyl-carrier protein]:malonyl-CoA C-acyltransferase(decarboxylating, oxoacyl- and enoyl-reducing) | H(+) + NADH(2-) + trans-Hexadec-2-enoyl-[acp] <-> NAD(+) + palmitoyl-[acyl-carrier protein] | intracellular | 1.3.1.9, 2.3.1.86 | C730_00970 | -
R07762 | CO(2) + 3-Oxostearoyl-[acp] + holo-[acyl-carrier protein] <-> carboxyacetyl-[acyl-carrier protein] + palmitoyl-[acyl-carrier protein] | intracellular | 2.3.1.179, 2.3.1.199, 2.3.1.41 | C730_02880 | -
Hexadecanoyl-[acyl-carrier protein:malonyl-CoA C-acyltransferase(decarboxylating, oxoacyl- and enoyl-reducing and thioester-hydrolysing) | H(+) + trans-Hexadec-2-enoyl-[acp] + NADPH <-> NADP(+) + palmitoyl-[acyl-carrier protein] | intracellular | 1.3.1.10, 2.3.1.85 | C730_00970 | -
R07763 | H(+) + 3-Oxostearoyl-[acp] + NADPH <-> 3-Hydroxyoctadecanoyl-[acp] + NADP(+) | intracellular | 1.1.1.100 | C730_02895 | -
R07764 | H2O + (2E)-Octadecenoyl-[acp] <-> 3-Hydroxyoctadecanoyl-[acp] | intracellular | 4.2.1.134 | C730_07110 | -
(3R)-3-Hydroxypalmitoyl-[acyl-carrier-protein]:NADP+ oxidoreductase | H(+) + 3-oxopalmitoyl-[acyl-carrier protein] + NADPH <-> (3R)-3-Hydroxypalmitoyl-[acyl-carrier protein] + NADP(+) | intracellular | 1.1.1.100, 2.3.1.85, 2.3.1.86 | C730_02895 | -
(3R)-3-Hydroxypalmitoyl-[acyl-carrier-protein] hydro-lyase | H2O + trans-Hexadec-2-enoyl-[acp] <-> (3R)-3-Hydroxypalmitoyl-[acyl-carrier protein] | intracellular | 2.3.1.85, 2.3.1.86, 4.2.1.59, 4.2.1.61 | C730_07110 | -
(3R)-3-Hydroxytetradecanoyl-[acyl-carrier-protein]:NADP+ oxidoreductase | H(+) + 3-Oxotetradecanoyl-[acp] + NADPH <-> (3R)-3-Hydroxytetradecanoyl-[acyl-carrier protein] + NADP(+) | intracellular | 1.1.1.100, 2.3.1.85, 2.3.1.86 | C730_02895 | -
(3R)-3-Hydroxypalmitoyl-[acyl-carrier-protein] hydro-lyase | H2O + trans-Tetradec-2-enoyl-[acp] <-> (3R)-3-Hydroxytetradecanoyl-[acyl-carrier protein] | intracellular | 2.3.1.85, 2.3.1.86, 4.2.1.59, 4.2.1.61 | C730_07110 | -
(3R)-3-Hydroxydodecanoyl-[acyl-carrier-protein]:NADP+ oxidoreductase | H(+) + 3-Oxododecanoyl-[acp] + NADPH <-> (R)-3-Hydroxydodecanoyl-[acp] + NADP(+) | intracellular | 1.1.1.100, 2.3.1.85, 2.3.1.86 | C730_02895 | -
(3R)-3-Hydroxybutanoyl-[acyl-carrier-protein] hydro-lyase | H2O + trans-Dodec-2-enoyl-[acp] <-> (R)-3-Hydroxydodecanoyl-[acp] | intracellular | 2.3.1.85, 2.3.1.86, 4.2.1.58, 4.2.1.59, 4.2.1.60, 4.2.1.61 | C730_07110 | -
(3R)-3-Hydroxydecanoyl-[acyl-carrier-protein]:NADP+ oxidoreductase | H(+) + 3-Oxodecanoyl-[acp] + NADPH <-> (3R)-3-Hydroxydecanoyl-[acyl-carrier protein] + NADP(+) | intracellular | 1.1.1.100, 2.3.1.85, 2.3.1.86 | C730_02895 | -
(3R)-3-Hydroxybutanoyl-[acyl-carrier-protein] hydro-lyase | H2O + trans-Dec-2-enoyl-[acp] <-> (3R)-3-Hydroxydecanoyl-[acyl-carrier protein] | intracellular | 2.3.1.85, 2.3.1.86, 4.2.1.58, 4.2.1.59, 4.2.1.60, 4.2.1.61 | C730_07110 | -
(3R)-3-Hydroxyoctanoyl-[acyl-carrier-protein]:NADP+ oxidoreductase | H(+) + 3-Oxooctanoyl-[acp] + NADPH <-> (3R)-3-Hydroxyoctanoyl-[acyl-carrier protein] + NADP(+) | intracellular | 1.1.1.100, 2.3.1.85, 2.3.1.86 | C730_02895 | -
(3R)-3-Hydroxybutanoyl-[acyl-carrier-protein] hydro-lyase | H2O + trans-Oct-2-enoyl-[acp] <-> (3R)-3-Hydroxyoctanoyl-[acyl-carrier protein] | intracellular | 2.3.1.85, 2.3.1.86, 4.2.1.58, 4.2.1.59, 4.2.1.61 | C730_07110 | -
(3R)-3-Hydroxyhexanoyl-[acyl-carrier-protein]:NADP+ oxidoreductase | H(+) + 3-Oxohexanoyl-[acp] + NADPH <-> (R)-3-Hydroxyhexanoyl-[acp] + NADP(+) | intracellular | 1.1.1.100, 2.3.1.85, 2.3.1.86 | C730_02895 | -
(3R)-3-Hydroxybutanoyl-[acyl-carrier-protein] hydro-lyase | H2O + trans-Hex-2-enoyl-[acp] <-> (R)-3-Hydroxyhexanoyl-[acp] | intracellular | 2.3.1.85, 2.3.1.86, 4.2.1.58, 4.2.1.59 | C730_07110 | -
(3R)-3-Hydroxybutanoyl-[acyl-carrier protein]:NADP+ oxidoreductase | H(+) + acetoacetyl-[acyl-carrier protein] + NADPH <-> NADP(+) + (3R)-3-Hydroxybutanoyl-[acyl-carrier protein] | intracellular | 1.1.1.100, 2.3.1.85, 2.3.1.86 | C730_02895 | -
(3R)-3-Hydroxybutanoyl-[acyl-carrier-protein] hydro-lyase | H2O + But-2-enoyl-[acyl-carrier protein] <-> (3R)-3-Hydroxybutanoyl-[acyl-carrier protein] | intracellular | 4.2.1.58, 4.2.1.59 | C730_07110 | -
Tetradecanoyl-[acyl-carrier protein]:malonyl-CoA C-acyltransferase(decarboxylating, oxoacyl- and enoyl-reducing and thioester-hydrolysing) | H(+) + trans-Tetradec-2-enoyl-[acp] + NADPH <-> NADP(+) + myristoyl-[acyl-carrier protein] | intracellular | 1.3.1.10, 2.3.1.85 | C730_00970 | -
Tetradecanoyl-[acyl-carrier protein]:malonyl-[acyl-carrier-protein] C-acyltransferase (decarboxylating) | CO(2) + 3-oxopalmitoyl-[acyl-carrier protein] + holo-[acyl-carrier protein] <-> carboxyacetyl-[acyl-carrier protein] + myristoyl-[acyl-carrier protein] | intracellular | 2.3.1.179, 2.3.1.180, 2.3.1.41, 2.3.1.85, 2.3.1.86 | C730_02880 | -
Acyl-[acyl-carrier-protein]:malonyl-[acyl-carrier-protein] C-acyltransferase (decarboxylating) | acetyl-[acyl-carrier protein] + carboxyacetyl-[acyl-carrier protein] <-> acetoacetyl-[acyl-carrier protein] + CO(2) + holo-[acyl-carrier protein] | intracellular | 2.3.1.179, 2.3.1.180, 2.3.1.41, 2.3.1.85, 2.3.1.86 | C730_01005 or C730_02880 | -
acetyl-CoA:[acyl-carrier-protein] S-acetyltransferase | CoA + acetyl-[acyl-carrier protein] <-> acetyl-CoA(4-) + holo-[acyl-carrier protein] | intracellular | 2.3.1.179, 2.3.1.180, 2.3.1.38, 2.3.1.41, 2.3.1.85, 2.3.1.86 | C730_01005 | -
dodecanoyl-[acyl-carrier-protein]:malonyl-[acyl-carrier-protein] C-acyltransferase (decarboxylating) | CO(2) + 3-Oxotetradecanoyl-[acp] + holo-[acyl-carrier protein] <-> carboxyacetyl-[acyl-carrier protein] + a dodecanoyl-[acp] | intracellular | 2.3.1.179, 2.3.1.180, 2.3.1.41, 2.3.1.85, 2.3.1.86 | C730_02880 | -
Dodecanoyl-[acyl-carrier protein]:malonyl-CoA C-acyltransferase(decarboxylating, oxoacyl- and enoyl-reducing) | H(+) + NADH(2-) + trans-Dodec-2-enoyl-[acp] <-> a dodecanoyl-[acp] + NAD(+) | intracellular | 1.3.1.9, 2.3.1.86 | C730_00970 | -
Dodecanoyl-[acyl-carrier protein]: malonyl-CoA C-acyltransferase(decarboxylating, oxoacyl- and enoyl-reducing and thioester-hydrolysing) | H(+) + trans-Dodec-2-enoyl-[acp] + NADPH <-> NADP(+) + a dodecanoyl-[acp] | intracellular | 1.3.1.10, 2.3.1.85 | C730_00970 | -
Decanoyl-[acyl-carrier protein]:malonyl-CoA C-acyltransferase(decarboxylating, oxoacyl- and enoyl-reducing and thioester-hydrolysing) | H(+) + trans-Dec-2-enoyl-[acp] + NADPH <-> decanoyl-[acyl-carrier protein] + NADP(+) | intracellular | 1.3.1.10, 2.3.1.85 | C730_00970 | -
Decanoyl-[acyl-carrier protein]:malonyl-[acyl-carrier-protein] C-acyltransferase (decarboxylating) | CO(2) + 3-Oxododecanoyl-[acp] + holo-[acyl-carrier protein] <-> decanoyl-[acyl-carrier protein] + carboxyacetyl-[acyl-carrier protein] | intracellular | 2.3.1.179, 2.3.1.180, 2.3.1.41, 2.3.1.85, 2.3.1.86 | C730_02880 | -
Decanoyl-[acyl-carrier protein]:malonyl-CoA C-acyltransferase(decarboxylating, oxoacyl- and enoyl-reducing) | H(+) + NADH(2-) + trans-Dec-2-enoyl-[acp] <-> decanoyl-[acyl-carrier protein] + NAD(+) | intracellular | 1.3.1.9, 2.3.1.86 | C730_00970 | -
Tetradecanoyl-[acyl-carrier protein]:malonyl-CoA C-acyltransferase(decarboxylating, oxoacyl- and enoyl-reducing) | H(+) + NADH(2-) + trans-Tetradec-2-enoyl-[acp] <-> myristoyl-[acyl-carrier protein] + NAD(+) | intracellular | 1.3.1.9, 2.3.1.86 | C730_00970 | -
Octanoyl-[acyl-carrier protein]:malonyl-CoA C-acyltransferase(decarboxylating, oxoacyl- and enoyl-reducing) | H(+) + NADH(2-) + trans-Oct-2-enoyl-[acp] <-> NAD(+) + octanoyl-[acyl-carrier protein] | intracellular | 1.3.1.9, 2.3.1.86 | C730_00970 | -
Hexanoyl-[acyl-carrier protein]:malonyl-CoA C-acyltransferase(decarboxylating, oxoacyl- and enoyl-reducing) | H(+) + NADH(2-) + trans-Hex-2-enoyl-[acp] <-> Hexanoyl-[acp] + NAD(+) | intracellular | 1.3.1.9, 2.3.1.86 | C730_00970 | -
hexanoyl-[acyl-carrier protein]:malonyl-[acyl-carrier-protein] C-acyltransferase (decarboxylating) | CO(2) + 3-Oxooctanoyl-[acp] + holo-[acyl-carrier protein] <-> carboxyacetyl-[acyl-carrier protein] + Hexanoyl-[acp] | intracellular | 2.3.1.179, 2.3.1.180, 2.3.1.41, 2.3.1.85, 2.3.1.86 | C730_02880 | -
Hexanoyl-[acyl-carrier protein]:oxoacyl- and enoyl-reducing and thioester-hydrolysing) | H(+) + trans-Hex-2-enoyl-[acp] + NADPH <-> Hexanoyl-[acp] + NADP(+) | intracellular | 1.3.1.10, 2.3.1.85 | C730_00970 | -
Octanoyl-[acyl-carrier protein]:malonyl-CoA C-acyltransferase(decarboxylating, oxoacyl- and enoyl-reducing and thioester-hydrolysing) | H(+) + trans-Oct-2-enoyl-[acp] + NADPH <-> NADP(+) + octanoyl-[acyl-carrier protein] | intracellular | 1.3.1.10, 2.3.1.85 | C730_00970 | -
Butyryl-[acyl-carrier protein]:malonyl-CoA C-acyltransferase(decarboxylating, oxoacyl- and enoyl-reducing and thioester-hydrolysing) | H(+) + But-2-enoyl-[acyl-carrier protein] + NADPH <-> Butyryl-[acp] + NADP(+) | intracellular | 1.3.1.10 | C730_00970 | -
butyryl-[acyl-carrier protein]:malonyl-[acyl-carrier-protein] C-acyltransferase (decarboxylating) | CO(2) + 3-Oxohexanoyl-[acp] + holo-[acyl-carrier protein] <-> carboxyacetyl-[acyl-carrier protein] + Butyryl-[acp] | intracellular | 2.3.1.179, 2.3.1.180, 2.3.1.41, 2.3.1.85, 2.3.1.86 | C730_02880 | -
Butyryl-[acyl-carrier protein]:malonyl-CoA C-acyltransferase(decarboxylating, oxoacyl- and enoyl-reducing) | H(+) + NADH(2-) + But-2-enoyl-[acyl-carrier protein] <-> Butyryl-[acp] + NAD(+) | intracellular | 1.3.1.9, 2.3.1.86 | C730_00970 | -
Octanoyl-[acyl-carrier protein]:malonyl-[acyl-carrier-protein] C-acyltransferase (decarboxylating) | CO(2) + 3-Oxodecanoyl-[acp] + holo-[acyl-carrier protein] <-> carboxyacetyl-[acyl-carrier protein] + octanoyl-[acyl-carrier protein] | intracellular | 2.3.1.179, 2.3.1.180, 2.3.1.41, 2.3.1.85, 2.3.1.86 | C730_02880 | -
Malonyl-CoA:[acyl-carrier-protein] S-malonyltransferase | CoA + carboxyacetyl-[acyl-carrier protein] <-> malonyl-CoA(5-) + holo-[acyl-carrier protein] | intracellular | 2.3.1.0, 2.3.1.39, 2.3.1.85, 2.3.1.86 | C730_00440 | -
Acetyl-CoA:carbon-dioxide ligase (ADP-forming) | H(+) + malonyl-CoA(5-) + ADP + phosphate <-> acetyl-CoA(4-) + ATP + bicarbonate | intracellular | 6.4.1.2 | C730_01880 or C730_01885 or C730_02875 or C730_04895 | -

Genes: C730_00970, C730_07110, C730_02880, C730_02895, C730_01005, C730_00440, C730_01880, C730_01885, C730_02875, C730_04895

Subsystem: Fatty acid biosynthesis